Coprococcus eutactus ATCC 27759 (cgj-tang/MAMBO_MCMC_run): Methionine Metabolism
Organism: Coprococcus eutactus ATCC 27759
5 reactions and 11 genes.
The model file names no subsystems; reactions are grouped by the subsystem or pathway that their identifiers have in BiGG, VMH, KEGG or MetaCyc, so a group may be only a fragment of its pathway.

- O-Acetyl-L-homoserine + Hydrogen sulfide => acetate + H+ + L-homocysteine in the cytosol. O-acetylhomoserine (thiol)-lyase (EC 2.5.1.49), encoded by 411474.6.peg.1319 [g55] or 411474.6.peg.1452 [g56] or 411474.6.peg.1479 [g57] or 411474.6.peg.470 [g58].
- L-homoserine + Succinyl-CoA => CoA + O-Succinyl-L-homoserine in the cytosol. homoserine O-succinyltransferase (EC 2.3.1.46), encoded by 0000000.0.peg.236 [g285].
- Hydrogen sulfide + O-Succinyl-L-homoserine => H+ + L-homocysteine + Succinate in the cytosol. O-succinylhomoserine lyase (H2S), irreversible (EC 4.2.99.9), encoded by 0000000.0.peg.1319 [g463] or 0000000.0.peg.1452 [g464] or 0000000.0.peg.1479 [g465] or 0000000.0.peg.470 [g466].
- ATP + H2O + L-methionine => S-Adenosyl-L-methionine + phosphate + Diphosphate in the cytosol. methionine adenosyltransferase (EC 1.1.1.40), encoded by 0000000.0.peg.1845 [g328].
- S-Ribosyl-L-homocysteine => 4,5-dihydroxy-2,3-pentanedione + L-homocysteine in the cytosol. S-ribosylhomocysteine cleavage enzyme (EC 4.4.1.21), encoded by 0000000.0.peg.2167 [g444].

Genes: 411474.6.peg.1319, 411474.6.peg.1452, 411474.6.peg.1479, 411474.6.peg.470, 0000000.0.peg.236, 0000000.0.peg.1845, 0000000.0.peg.2167, 0000000.0.peg.1319, 0000000.0.peg.1452, 0000000.0.peg.1479, 0000000.0.peg.470